One subsystem of AGORA2 Helicobacter pylori G27, a genome-scale metabolic model of Helicobacter pylori G27, version 2.01: 13 reactions and 13 genes.
Reactions are grouped by the subsystem they have in other AGORA2 strains.

reaction | equation | compartment | EC | gene rule | PMID
3-Mercaptopyruvate Sulfurtransferase | hydrogen cyanide + 3-mercaptopyruvate => H+ + Pyruvate + thiocyanate | cytoplasm | 2.8.1.2 | WP_001155604.1 or HPG27_RS06940 or WP_000376779.1 | -
L-methionine-S-oxide reductase, reversible | L-Methionine Sulfoxide + Reduced thioredoxin <=> H2O + L-methionine + Oxidized thioredoxin | cytoplasm | 1.8.4.13, 1.8.4.14 | HPG27_RS01125 | -
Methionine Adenosyltransferase | ATP + H2O + L-methionine => S-Adenosyl-L-methionine + phosphate + Diphosphate | cytoplasm | 2.5.1.6 | HPG27_RS00995 | -
S-adenosyl-L-methionine:S-adenosyl-L-methionine 3-amino-3-carboxypropyltransferase | 3 S-Adenosyl-L-methionine <=> 3 5-Methylthioadenosine + 4 H+ + Nicotianamine | cytoplasm | - | WP_012552353.1 | -
cysteine synthase (Thiosulfate) | O-Acetyl-L-serine + Reduced thioredoxin + thiosulfate(2-) <=> Acetate + L-cysteine + H+ + Sulfite + Oxidized thioredoxin | cytoplasm | 2.5.1.47 | WP_012552353.1 | -
Cysteine Desulfhydrase | L-cysteine + H2O => Hydrogen sulfide + Ammonium + Pyruvate | cytoplasm | 4.4.1.1 | HPG27_RS00555 or WP_001242888.1 | -
cysteine synthase | O-Acetyl-L-serine + Hydrogen sulfide => Acetate + L-cysteine + H+ | cytoplasm | 2.5.1.47 | 563041.6.113_8.peg | -
3-Mercaptopyruvate:Cyanide Sulfurtransferase | 3-mercaptopyruvate + Sulfite => Pyruvate + thiosulfate(2-) | cytoplasm | 2.8.1.2 | WP_000376779.1 or HPG27_RS06940 or WP_001155604.1 | -
S-ribosylhomocysteine cleavage enzyme | S-Ribosyl-L-homocysteine => 4,5-dihydroxy-2,3-pentanedione + L-homocysteine | cytoplasm | 4.4.1.21 | WP_000856632.1 or HPG27_RS00550 | -
Cystathionine Beta-Synthase | L-homocysteine + L-serine => L-cystathionine + H2O | cytoplasm | 4.2.1.22 | 563041.6.113_8.peg | -
Cystathionine G-Lyase | L-cystathionine + H2O => 2-Oxobutanoate + L-cysteine + Ammonium | cytoplasm | 4.4.1.1 | HPG27_RS00555 | -
Serine acetyltransferase (EC 2.3.1.30) | Acetyl-CoA + L-serine => O-Acetyl-L-serine + CoA | cytoplasm | 2.3.1.30 | 563041.6.1257_1.peg | -
L-Serine Ammonia-Lyase Ec:4.3.1.17 | L-serine => Ammonium + Pyruvate | cytoplasm | 4.3.1.17 | HPG27_RS00670 and HPG27_RS00670 | -

Subsystem: Methionine and cysteine metabolism